# Monobactam biosynthesis - Moraxella catarrhalis BBH18
KEGG pathway mct00261
Organism: Moraxella catarrhalis BBH18 (Prokaryotes > Bacteria > other Gammaproteobacteria > Moraxella)
Genes are placed on KEGG's reference pathway by orthology. The organism may not use every step.
Class: Metabolism > Biosynthesis of other secondary metabolites

Monobactams are beta-lactam antibiotics containing a monocyclic beta-lactam nucleus, which is structurally different from penicillin and cephalosporin core structures with another fused ring. This diagram shows biosynthesis of nocardicin A, a naturally occurring monobactam, via the pentapeptide formed by condensation of L-4-hydroxyphenylglycine (L-pHPG), L-arginine and L-serine. Other naturally occurring monobactams are also shown but the biosynthetic pathway is not yet fully characterized. Sulfazecin and other 3-aminomonobactamic acid derivatives are derived from serine or threonine, and tabtoxinine-beta-lactam is a phytotoxin. Aztreonam, a synthetic monobactam originally isolated as SQ 26,180 from Chromobacterium violaceum, is the first clinically used monobactam.

Reactions
* L-Aspartate => 4-Phospho-L-aspartate. ATP + L-Aspartate <=> ADP + 4-Phospho-L-aspartate (R00480, EC 2.7.2.4). Catalysed by aspartate kinase: lysC (MCR_0584).
* Sulfate => Adenylyl sulfate. ATP + Sulfate <=> Diphosphate + Adenylyl sulfate (R00529, EC 2.7.7.4). Catalysed by sulfate adenylyltransferase subunit 1: cysN (MCR_0097); sulfate adenylyltransferase subunit 2: cysD (MCR_0096).
* Pyruvate + L-Aspartate 4-semialdehyde => (2S,4S)-4-Hydroxy-2,3,4,5-tetrahydrodipicolinate. L-Aspartate 4-semialdehyde + Pyruvate <=> (2S,4S)-4-Hydroxy-2,3,4,5-tetrahydrodipicolinate + H2O (R10147, EC 4.3.3.7). Catalysed by 4-hydroxy-tetrahydrodipicolinate synthase: dapA (MCR_0238).
* (2S,4S)-4-Hydroxy-2,3,4,5-tetrahydrodipicolinate => 2,3,4,5-Tetrahydrodipicolinate. 2,3,4,5-Tetrahydrodipicolinate + NAD+ + H2O <=> (2S,4S)-4-Hydroxy-2,3,4,5-tetrahydrodipicolinate + NADH + H+ (R04198, EC 1.17.1.8). Catalysed by 4-hydroxy-tetrahydrodipicolinate reductase: dapB (MCR_0047).
* (2S,4S)-4-Hydroxy-2,3,4,5-tetrahydrodipicolinate => 2,3,4,5-Tetrahydrodipicolinate. 2,3,4,5-Tetrahydrodipicolinate + NADP+ + H2O <=> (2S,4S)-4-Hydroxy-2,3,4,5-tetrahydrodipicolinate + NADPH + H+ (R04199, EC 1.17.1.8). Catalysed by 4-hydroxy-tetrahydrodipicolinate reductase: dapB.

Other genes on the map
* asd (MCR_1241): aspartate-semialdehyde dehydrogenase [K00133; EC 1.2.1.11]
